Vitamin B6 metabolism in Lactobacillus helveticus
Subsystem of Lactobacillus helveticus strain D75 (Tjmoutinho/Lactobacillus), a genome-scale metabolic model of Lactobacillus helveticus. It holds 6 reactions and 4 genes.
The model file names no subsystems; reactions are grouped by the subsystem or pathway that their identifiers have in BiGG, VMH, KEGG or MetaCyc, so a group may be only a fragment of its pathway.

1. D-erythrose 4-phosphate:NAD+ oxidoreductase, EC 1.2.1.72
   H2O + NAD + D-Erythrose4-phosphate => NADH + 2 H+ + 4-Phosphoerythronate  (cytosol)
   Genes: 1587__SBML_DOT2SBML_DOT__peg_._622

2. ATP:pyridoxal 5'-phosphotransferase, EC 2.7.1.35
   ATP + Pyridoxal <=> ADP + Pyridoxal phosphate + H+  (cytosol)
   Genes: 1587__SBML_DOT2SBML_DOT__peg_._2854

3. ATP:pyridoxine 5'-phosphotransferase, EC 2.7.1.-, 2.7.1.35
   ATP + Pyridoxol <=> ADP + H+ + Pyridoxine phosphate  (cytosol)
   Genes: 1587__SBML_DOT2SBML_DOT__peg_._2854

4. ATP:pyridoxal 5'-phosphotransferase, EC 2.7.1.35
   ATP + PM <=> ADP + H+ + Pyridoxamine phosphate  (cytosol)
   Genes: 1587__SBML_DOT2SBML_DOT__peg_._2854

5. O-Phospho-4-hydroxy-L-threonine:2-oxoglutarate aminotransferase, EC 2.6.1.52
   2-Oxoglutarate + 4-(Phosphonooxy)-threonine <=> L-Glutamate + 2-Oxo-3-hydroxy-4-phosphobutanoate  (cytosol)
   Genes: 1587__SBML_DOT2SBML_DOT__peg_._28 or 1587__SBML_DOT2SBML_DOT__peg_._29

6. Pyridoxal 5-phosphate synthase
   L-Glutamine + Glyceraldehyde3-phosphate + D-Ribulose5-phosphate => 3 H2O + Phosphate + Pyridoxal phosphate + L-Glutamate + H+  (cytosol)